AGORA2 Acinetobacter baumannii ABNIH16: Fructose and mannose metabolism
Organism: Acinetobacter baumannii ABNIH16
3 reactions and 4 genes.

1. D-Fructose 1-Phosphate D-Glyceraldehyde-3-Phosphate-Lyase (FBA2), EC 4.1.2.13
   D-Fructose 1-phosphate ⇌ Dihydroxyacetone phosphate + D-Glyceraldehyde  (cytosol)
   Genes: ABNIH16_RS26010

2. Phosphomannomutase (PMANM), EC 5.4.2.8
   D-Mannose 1-phosphate ⇌ D-Mannose 6-phosphate  (cytosol)
   Genes: ABNIH16_RS32215 or ABNIH16_RS37885

3. Mannose-6-Phosphate Isomerase (MAN6PI), EC 5.3.1.8
   D-Mannose 6-phosphate ⇌ D-Fructose 6-phosphate  (cytosol)
   Genes: ABNIH16_RS24005